One subsystem of AGORA2 Bacillus cereus W, a genome-scale metabolic model of Bacillus cereus W, version 2.01: 3 reactions and 23 genes.

- Glycodeoxycholic Acid + H2O -> deoxycholic acid + Glycine + H+ in the extracellular space. Glycodeoxycholate hydrolysis by bile salt hydrolase (EC 3.5.1.24), encoded by BCW_RS11360 or BCW_RS16835 or WP_001982168.1 or WP_000402953.1 or BCW_RS03945 or BCW_RS00275 or BCW_RS22830 or WP_001982840.1 or WP_001240643.1 or WP_000540633.1 or WP_001985751.1 or WP_001983162.1 or BCW_RS11550 or WP_001982889.1 or WP_001984287.1 or WP_000135272.1 or WP_000797234.1 or WP_001983578.1 or BCW_RS26420 or WP_038357252.1.
- 3alpha,7alpha,12alpha,24-Tetrahydroxy-5beta-cholestanoyl-CoA + NAD+ <-> 3alpha,7alpha,12alpha-trihydroxy-24-oxo-5beta-cholestan-26-oyl-CoA(4-) + H+ + NADH in the cytosol. rxn03289, encoded by BCW_RS04695 or BCW_RS01545 or WP_000486385.1.
- H2O + Taurodeoxycholic acid -> deoxycholic acid + Taurine in the extracellular space. Taurodeoxycholate hydrolysis by bile salt hydrolase (EC 3.5.1.24), encoded by WP_038357252.1 or BCW_RS26420 or WP_001983578.1 or WP_000135272.1 or WP_000797234.1 or WP_001984287.1 or BCW_RS11550 or WP_001982889.1 or WP_001985751.1 or WP_001983162.1 or WP_001982840.1 or WP_000540633.1 or WP_001240643.1 or BCW_RS22830 or BCW_RS00275 or BCW_RS03945 or WP_000402953.1 or WP_001982168.1 or BCW_RS11360 or BCW_RS16835.

Genes: BCW_RS11360, BCW_RS16835, WP_001982168.1, WP_000402953.1, BCW_RS03945, BCW_RS00275, BCW_RS22830, WP_001982840.1, WP_001240643.1, WP_000540633.1, WP_001985751.1, WP_001983162.1, BCW_RS11550, WP_001982889.1, WP_001984287.1, WP_000135272.1, WP_000797234.1, WP_001983578.1, BCW_RS26420, WP_038357252.1, BCW_RS04695, BCW_RS01545, WP_000486385.1

Subsystem: Bile acid metabolism